One subsystem of v4.1.2 (JBiaggi/GECKO), a genome-scale metabolic model of Yarrowia lipolytica: 9 reactions and 5 genes.

- 2.24761e-06 prot_Q6CFB6 + 2 acetyl-CoA => acetoacetyl-CoA + CoA in the cytoplasm. acetyl-CoA C-acetyltransferase (EC 2.3.1.9), encoded by YALI0B08536g.
- 2.95713 prot_Q6BZW0 + acetoacetyl-CoA + acetyl-CoA + H2O => 3-hydroxy-3-methylglutaryl-CoA + CoA + H+ in the cytoplasm. hydroxymethylglutaryl CoA synthase (EC 2.3.3.10), encoded by YALI0F30481g. Reaction included due to orthology and bidirectional BLAST with S. cerevisiae gene, added by getModelFromHomology
- 2.29761e-06 prot_Q6L8K7 + 2 acetyl-CoA => acetoacetyl-CoA + CoA in the cytoplasm. acetyl-CoA C-acetyltransferase (EC 2.3.1.9), encoded by YALI0E11099g.
- 2.24761e-06 prot_Q6CFB6 [cytoplasm] + 2 acetyl-CoA [mitochondrion] => acetoacetyl-CoA [mitochondrion] + CoA [mitochondrion]. acetyl-CoA C-acetyltransferase (EC 2.3.1.9), encoded by YALI0B08536g.
- 2.95713 prot_Q6BZW0 [cytoplasm] + acetoacetyl-CoA [mitochondrion] + acetyl-CoA [mitochondrion] + H2O [mitochondrion] => 3-hydroxy-3-methylglutaryl-CoA [mitochondrion] + CoA [mitochondrion] + H+ [mitochondrion]. hydroxymethylglutaryl CoA synthase (EC 2.3.3.10), encoded by YALI0F30481g. Reaction included due to orthology and bidirectional BLAST with S. cerevisiae gene, added by getModelFromHomology
- 0.0599508 prot_Q6CDN6 [cytoplasm] + 3-hydroxy-3-methylglutaryl-CoA [mitochondrion] => acetoacetate [mitochondrion] + acetyl-CoA [mitochondrion]. hydroxymethylglutaryl-CoA lyase (EC 4.1.3.4), encoded by YALI0B22550g. Manual curation from iYali4
- acetoacetate [mitochondrion] + 0.154437 prot_Q6C098 [cytoplasm] + succinyl-CoA [mitochondrion] => acetoacetyl-CoA [mitochondrion] + succinate [mitochondrion]. succinyl-CoA:acetoacetate CoA-transferase (EC 2.8.3.5), encoded by YALI0F26587g. Reaction included from KEGG
- 0.0121449 prot_Q6C098 [cytoplasm] + acetoacetyl-CoA [mitochondrion] + succinate [mitochondrion] => acetoacetate [mitochondrion] + succinyl-CoA [mitochondrion]. succinyl-CoA:acetoacetate CoA-transferase (reversible) (EC 2.8.3.5), encoded by YALI0F26587g. Reaction included from KEGG
- 2.29761e-06 prot_Q6L8K7 [cytoplasm] + 2 acetyl-CoA [mitochondrion] => acetoacetyl-CoA [mitochondrion] + CoA [mitochondrion]. acetyl-CoA C-acetyltransferase (EC 2.3.1.9), encoded by YALI0E11099g.

Subsystem: Synthesis and degradation of ketone bodies